glycine cleavage in an organism or community that the file does not name
Subsystem of EL (cumbof/muODE), a genome-scale metabolic model of an organism or community that the file does not name. It holds 7 reactions and 1 gene.

1. pyruvate:NAD+ 2-oxidoreductase (CoA-acetylating), EC 1.8.1.4
   Pyruvate + NAD + CoA → CO2 + NADH + Acetyl-CoA  (cytosol)
   KEGG R00209; MetaNetX MNXR102425

2. glycine synthase, EC 1.8.1.4
   NAD + Glycine + Tetrahydrofolate → CO2 + NH3 + NADH + 5-10-Methylenetetrahydrofolate  (cytosol)
   KEGG R01221; MetaNetX MNXR100330

3. Dihydrolipoamide:NAD+ oxidoreductase, EC 1.8.1.4
   NAD + Dihydrolipoamide ⇌ H+ + NADH + Lipoamide  (cytosol)
   Genes: CP001726_1_209
   KEGG R01698; MetaNetX MNXR100066

4. 2-oxoadipate dehydrogenase complex, EC 1.8.1.4
   H+ + NAD + CoA + 2-Oxoadipate → CO2 + NADH + Glutaryl-CoA  (cytosol)
   Genes: CP001726_1_209
   KEGG R01933; MetaNetX MNXR94818

5. dihydrolipoylprotein:NAD+ oxidoreductase, EC 1.8.1.4
   NAD + Dihydrolipolprotein ⇌ H+ + NADH + Lipoylprotein  (cytosol)
   Genes: CP001726_1_209
   KEGG R03815; MetaNetX MNXR100069

6. 2-Oxoglutarate dehydrogenase complex, EC 1.8.1.4
   NAD + CoA + 2-Oxoglutarate → CO2 + NADH + Succinyl-CoA  (cytosol)
   Genes: CP001726_1_209
   KEGG R08549; MetaNetX MNXR95655

7. enzyme N6-(dihydrolipoyl)lysine:NAD+ oxidoreductase, EC 1.8.1.4
   NAD + Dihydrolipoamide-E ⇌ H+ + NADH + Enzyme N6-(lipoyl)lysine  (cytosol)
   Genes: CP001726_1_209